One subsystem of EMBL GEMs Serratia liquefaciens ATCC 27592, a genome-scale metabolic model of Serratia liquefaciens ATCC 27592: 3 reactions and 4 genes.
The model file names no subsystems; reactions are grouped by the subsystem or pathway that their identifiers have in BiGG, VMH, KEGG or MetaCyc, so a group may be only a fragment of its pathway.

reaction | equation | compartment | EC | gene rule | PMID
Dehydrogluconokinase | ATP + 2 H+ + 2-Dehydro-D-gluconate => ADP + 6-Phospho-2-dehydro-D-gluconate | cytosol | 2.7.1.13 | M495_RS00130 [WP_020824655_1] | -
Phosphogluconate 2 dehydrogenase | NADPH + 6-Phospho-2-dehydro-D-gluconate <=> 6-Phospho-D-gluconate + 2 H+ + NADP+ | cytosol | 1.1.1.43 | M495_RS19795 [WP_020828446_1] | -
GADktpp | FAD [cytosol] + D-Gluconate [periplasm] <=> FADH2 [cytosol] + 2-Dehydro-D-gluconate [periplasm] | several | 1.1.99.3 | M495_RS10235 [WP_020826574_1] and M495_RS10230 [WP_041414502_1] | -

Genes: M495_RS00130, M495_RS10235, M495_RS10230, M495_RS19795

Subsystem: Glycolysis